Synthesis and degradation of ketone bodies in an organism or community that the file does not name
Subsystem of acAMD-2_SEED_model (celawson87/reverseEcology), a genome-scale metabolic model of an organism or community that the file does not name. It holds 3 reactions and 4 genes.
The model file names no subsystems; reactions are grouped by the subsystem or pathway that their identifiers have in BiGG, VMH, KEGG or MetaCyc, so a group may be only a fragment of its pathway.

1. (S)-3-Hydroxy-3-methylglutaryl-CoA acetoacetate-lyase, EC 4.1.3.4
   HMG-CoA ⇌ Acetoacetate + Acetyl-CoA  (cytosol_0)
   Genes: acAMD-2_CDS_737

2. Succinyl-CoA:3-oxo-acid CoA-transferase, EC 2.8.3.5
   Succinyl-CoA + Acetoacetate ⇌ Succinate + Acetoacetyl-CoA  (cytosol_0)
   Genes: acAMD-2_CDS_877 or acAMD-2_CDS_876

3. 3 Hydroxybutanoate NAD oxidoreductase, EC 1.1.1.30
   NAD + (R)-3-Hydroxybutanoate ⇌ H+ + NADH + Acetoacetate  (cytosol_0)
   Genes: acAMD-2_CDS_588